One subsystem of Pre-synaptic neuron GSMM (SchroederLabWSU/ecMMU1868-TPS), a genome-scale metabolic model of Mus musculus: 22 reactions and 15 genes.

1. Aspartate 1-decarboxylase, EC 4.1.1.11, 4.1.1.15
   L-Aspartate + Proton + 10.1248 prot_D3Z1L8 => Beta-Alanine + Carbon Dioxide  (cytoplasm)
   Genes: Gad1

2. L-Histidine:beta-alanine ligase (AMP-forming) Alanine and aspartate metabolism / Histidine metabolism / beta-Alanine metabolism EC:6.3.2.11
   Beta-Alanine + Adenosine Triphosphate + L-Histidine + 1.96969 prot_A0A494BBH6 => Adenosine Monophosphate + Carnosine + Proton + Diphosphate  (cytoplasm)
   Genes: Carns1

3. Nalpha-(beta-alanyl)-L-histidine hydrolase IR
   Carnosine + Water + 41.1805 prot_Q3TMU4 => Beta-Alanine + L-Histidine  (cytoplasm)
   Genes: Cndp1

4. Nalpha-(beta-alanyl)-L-histidine hydrolase IR
   Carnosine + Water + 0.000113497 prot_A0A494B9S3 => Beta-Alanine + L-Histidine  (cytoplasm)
   Genes: Cndp2

5. Spermine oxidase
   Water + Oxygen + 0.912804 prot_standard + Spermine => Beta-Aminopropion Aldehyde + Hydrogen Peroxide + Spermidine  (cytoplasm)

6. Beta-Aminopropion aldehyde NAD+ oxidoreductase
   Beta-Aminopropion Aldehyde + Water + Nicotinamide Adenine Dinucleotide + 3.27697 prot_Q62148 => Beta-Alanine + 2 Proton + Nicotinamide Adenine Dinucleotide - Reduced  (cytoplasm)
   Genes: Aldh1a2

7. Beta-Aminopropion aldehyde NAD+ oxidoreductase
   Beta-Aminopropion Aldehyde + Water + Nicotinamide Adenine Dinucleotide + 0.0135648 prot_E9Q1G1 => Beta-Alanine + 2 Proton + Nicotinamide Adenine Dinucleotide - Reduced  (cytoplasm)
   Genes: Aldh7a1

8. Beta-Aminopropion aldehyde NAD+ oxidoreductase
   Beta-Aminopropion Aldehyde + Water + Nicotinamide Adenine Dinucleotide + 3.15208 prot_P24549 => Beta-Alanine + 2 Proton + Nicotinamide Adenine Dinucleotide - Reduced  (cytoplasm)
   Genes: Aldh1a1

9. Beta-Aminopropion aldehyde NAD+ oxidoreductase
   Beta-Aminopropion Aldehyde + Water + Nicotinamide Adenine Dinucleotide + 5.12172 prot_B1ATI0 => Beta-Alanine + 2 Proton + Nicotinamide Adenine Dinucleotide - Reduced  (cytoplasm)
   Genes: Aldh3a2

10. Beta-Aminopropion aldehyde NAD+ oxidoreductase
   Beta-Aminopropion Aldehyde + Water + Nicotinamide Adenine Dinucleotide + 0.2203 prot_A7VL18 => Beta-Alanine + 2 Proton + Nicotinamide Adenine Dinucleotide - Reduced  (cytoplasm)
   Genes: Aldh9a1

11. Aldehyde Dehydrogenase (NAD+)
   Beta-Aminopropion Aldehyde + Water + Nicotinamide Adenine Dinucleotide Phosphate + 5.32754 prot_B1ATI0 => Beta-Alanine + 2 Proton + Nicotinamide Adenine Dinucleotide Phosphate - Reduced  (cytoplasm)
   Genes: Aldh3a2

12. Aldehyde Dehydrogenase (NAD+)
   Beta-Aminopropion Aldehyde + Water + Nicotinamide Adenine Dinucleotide Phosphate + 0.146082 prot_A0A0G2JF60 => Beta-Alanine + 2 Proton + Nicotinamide Adenine Dinucleotide Phosphate - Reduced  (cytoplasm)
   Genes: Aldh2

13. Aldehyde Dehydrogenase (NAD+)
   Beta-Aminopropion Aldehyde + Water + Nicotinamide Adenine Dinucleotide Phosphate + 0.236844 prot_Q9CZS1 => Beta-Alanine + 2 Proton + Nicotinamide Adenine Dinucleotide Phosphate - Reduced  (cytoplasm)
   Genes: Aldh1b1

14. Aldehyde Dehydrogenase (NAD+)
   Beta-Aminopropion Aldehyde + Water + Nicotinamide Adenine Dinucleotide Phosphate + 0.2203 prot_A7VL18 => Beta-Alanine + 2 Proton + Nicotinamide Adenine Dinucleotide Phosphate - Reduced  (cytoplasm)
   Genes: Aldh9a1

15. Aldehyde Dehydrogenase (NAD+)
   Beta-Aminopropion Aldehyde + Water + Nicotinamide Adenine Dinucleotide Phosphate + 0.0135648 prot_E9Q1G1 => Beta-Alanine + 2 Proton + Nicotinamide Adenine Dinucleotide Phosphate - Reduced  (cytoplasm)
   Genes: Aldh7a1

16. Spermidine:(acceptor) oxidoreductase
   Water + Oxygen + 0.912804 prot_standard + Spermidine => Trimethylenediaminium + 4-Aminobutanal + Hydrogen Peroxide  (cytoplasm)

17. 1,3-Diaminopropane:oxygen oxidoreductase (deaminating)
   Trimethylenediaminium + Water + Oxygen + 8.49258 prot_A2A4I8 => Beta-Aminopropion Aldehyde + Hydrogen Peroxide + Ammonium  (cytoplasm)
   Genes: Aoc3

18. 1,3-Diaminopropane:oxygen oxidoreductase (deaminating)
   Trimethylenediaminium + Water + Oxygen + 14.1506 prot_A0A0N4SUP5 => Beta-Aminopropion Aldehyde + Hydrogen Peroxide + Ammonium  (cytoplasm)
   Genes: Aoc1

19. 1,3-Diaminopropane:oxygen oxidoreductase (deaminating)
   Trimethylenediaminium + Water + Oxygen + 31.5078 prot_A2A4I9 => Beta-Aminopropion Aldehyde + Hydrogen Peroxide + Ammonium  (cytoplasm)
   Genes: Aoc2

20. Aminobutyraldehyde dehydrogenase, EC 1.2.1.-, 1.2.1.19, 1.2.1.3
   4-Aminobutanal + Water + Nicotinamide Adenine Dinucleotide + 0.2203 prot_A7VL18 => 4-Aminobutanoate + 2 Proton + Nicotinamide Adenine Dinucleotide - Reduced  (cytoplasm)
   Genes: Aldh9a1

21. 3-Aminopropanoate:2-oxoglutarate aminotransferase (m), EC 2.6.1.19, 2.6.1.55
   2-Oxoglutarate [mitochondrion] + Beta-Alanine [mitochondrion] + 10.8399 prot_F6RN86 [cytoplasm] => L-Glutamate [mitochondrion] + 3-Oxopropanoate [mitochondrion]
   Genes: Abat

22. 3-Aminopropanoate:2-oxoglutarate aminotransferase (m) (reversible), EC 2.6.1.19, 2.6.1.55
   L-Glutamate [mitochondrion] + 3-Oxopropanoate [mitochondrion] + 5.13981 prot_F6RN86 [cytoplasm] => 2-Oxoglutarate [mitochondrion] + Beta-Alanine [mitochondrion]
   Genes: Abat

Genes: Aoc3, Aoc1, Aoc2, Aldh9a1, Abat, Gad1, Aldh1a2, Aldh7a1, Aldh1a1, Aldh3a2, Aldh2, Aldh1b1, Cndp1, Cndp2, Carns1

Subsystem: Beta-Alanine metabolism